L-lysine degradation XI (mammalian) in an organism or community that the file does not name
Subsystem of gapseq_com (YunliEricHsieh/IMIC), a genome-scale metabolic model of an organism or community that the file does not name. It holds 7 reactions and 4 genes.
The model file names no subsystems; reactions are grouped by the subsystem or pathway that their identifiers have in BiGG, VMH, KEGG or MetaCyc, so a group may be only a fragment of its pathway.

reaction | equation | compartment | EC | gene rule | PMID
L-2-aminoadipate-6-semialdehyde:NAD(P)+ 6-oxidoreductase | PPi-c0 + alpha-Aminoadipoyl-C6-AMP-c0 => L-2-Aminoadipate-c0 + ATP-c0 | c 8 | - | - | -
L-2-aminoadipate:2-oxoglutarate aminotransferase | 2-Oxoglutarate-c0 + L-2-Aminoadipate-c0 => 2-Oxoadipate-c0 + L-Glutamate-c0 | c 8 | - | HLX50_03305 or HLX50_10805 | -
L-2-aminoadipate:2-oxoglutarate aminotransferase | 2-Oxoadipate-c0 + L-Glutamate-c0 => 2-Oxoglutarate-c0 + L-2-Aminoadipate-c0 | c 8 | - | HLX50_21900 | -
L-2-Aminoadipate-6-semialdehyde:NAD+ 6-oxidoreductase | 2 H+-c0 + NADH-c0 + L-2-Aminoadipate-c0 => NAD-c0 + H2O-c0 + 2-Aminoadipate 6-semialdehyde-c0 | c 8 | - | - | -
L-2-Aminoadipate-6-semialdehyde:NAD+ 6-oxidoreductase | NAD-c0 + H2O-c0 + 2-Aminoadipate 6-semialdehyde-c0 => 2 H+-c0 + NADH-c0 + L-2-Aminoadipate-c0 | c 8 | - | - | -
L-2-Aminoadipate-6-semialdehyde:NADP+ 6-oxidoreductase | 2 H+-c0 + L-2-Aminoadipate-c0 + NADPH-c0 => NADP-c0 + H2O-c0 + 2-Aminoadipate 6-semialdehyde-c0 | c 8 | - | HLX50_08110 | -
L-2-Aminoadipate-6-semialdehyde:NADP+ 6-oxidoreductase | NADP-c0 + H2O-c0 + 2-Aminoadipate 6-semialdehyde-c0 => 2 H+-c0 + L-2-Aminoadipate-c0 + NADPH-c0 | c 8 | - | - | -

Genes: HLX50_03305, HLX50_10805, HLX50_21900, HLX50_08110